1496.5999.PATRIC.KEGGprot.bhi (csbl/cdifficile_diet_interactions): Benzoate degradation
Organism: an organism or community that the file does not name
4 reactions and 9 genes.
The model file names no subsystems; reactions are grouped by the subsystem or pathway that their identifiers have in BiGG, VMH, KEGG or MetaCyc, so a group may be only a fragment of its pathway.
Gene identifiers with a prefix, such as mhu:Mhun_2735, appear to be sequence matches in KEGG and can belong to other species.

1. 4-Carboxymuconolactone carboxy-lyase, EC 4.1.1.44
   4-Carboxymuconolactone + H+ => 3-oxoadipate-enol-lactone + CO2  (cytosol)
   Genes: mhu:Mhun_2735 or rsc:RCFBP_11121

2. 4-Carboxymethylbut-3-en-4-olide enol-lactonohydrolase, EC 3.1.1.24
   3-oxoadipate-enol-lactone + H2O <=> 3-Oxoadipate + H+  (cytosol)
   Genes: hru:Halru_2066 or bcl:ABC1120 or play:DNR44_016215 or fsu:Fisuc_1824 or prt:AUC31_05655

3. 2-Hydroxymuconate-Semialdehyde Formylhydrolase, EC 3.7.1.9
   2-Hydroxymuconic semialdehyde + H2O => Formate + H+ + Oxopent-4-enoate  (cytosol)
   Genes: pnp:IJ22_48610

4. 2,5-Dihydro-5-oxofuran-2-acetate lyase (decyclizing), EC 5.5.1.1
   cis,cis-Muconate + H+ <=> (+)-Muconolactone  (cytosol)
   Genes: bkw:BkAM31D_16425

Genes: mhu:Mhun_2735, rsc:RCFBP_11121, hru:Halru_2066, bcl:ABC1120, play:DNR44_016215, fsu:Fisuc_1824, prt:AUC31_05655, pnp:IJ22_48610, bkw:BkAM31D_16425